A KEGG organism pathway
Organism: Methylorubrum extorquens CM4 (Prokaryotes > Bacteria > Alphaproteobacteria > Methylorubrum)
Derived from the reference map by orthology, which does not show that the pathway is active here.

[Genes]
  Mchl_3262: membrane bound O-acyl transferase MBOAT family protein [K19294]
  Mchl_3572: conserved hypothetical protein [K19295]
  Mchl_2507: conserved hypothetical protein [K19295]
  Mchl_1171: exopolysaccharide biosynthesis polyprenyl glycosylphosphotransferase [K20997]
  Mchl_2387: serine O-acetyltransferase [K00640; EC 2.3.1.30]
  Mchl_1336: serine O-acetyltransferase [K00640; EC 2.3.1.30]
  Mchl_2102: acyltransferase 3 [K16568]

This pathway is Exopolysaccharide biosynthesis - Methylorubrum extorquens CM4.
KEGG pathway mch00543
Class: Metabolism > Glycan biosynthesis and metabolism
